Methane metabolism - Escherichia coli O145:H28 RM13514 (EHEC)
KEGG pathway ecoo00680
Organism: Escherichia coli O145:H28 RM13514 (EHEC) (Prokaryotes > Bacteria > Enterobacteria > Escherichia)
Projected from a reference pathway through KEGG orthologs, so not all of it need apply to this organism.
Class: Metabolism > Energy metabolism

[Serine biosynthesis, glycerate-3P => serine (module M00020, complete in this genome)]
1) 3-Phospho-D-glycerate => 3-Phosphonooxypyruvate. 3-Phospho-D-glycerate + NAD+ <=> 3-Phosphonooxypyruvate + NADH + H+ (R01513, EC 1.1.1.95). Catalysed by D-3-phosphoglycerate dehydrogenase / 2-oxoglutarate reductase: serA (ECRM13514_3772).
2) 3-Phosphonooxypyruvate => O-Phospho-L-serine. O-Phospho-L-serine + 2-Oxoglutarate <=> 3-Phosphonooxypyruvate + L-Glutamate (R04173, EC 2.6.1.52). Catalysed by phosphoserine aminotransferase: serC (ECRM13514_1012).
3) O-Phospho-L-serine => L-Serine. O-Phospho-L-serine + H2O <=> L-Serine + Orthophosphate (R00582, EC 3.1.3.3). Catalysed by phosphoserine phosphatase: serB (ECRM13514_5682).

[Formaldehyde assimilation, xylulose monophosphate pathway (module M00344, partly present)]
1) Formaldehyde => Glycerone. Reaction R01440. No gene is listed for this step.
2) Glycerone => Glycerone phosphate. Reaction R01011. No gene is listed for this step.
3) Glycerone phosphate <=> D-Fructose 1,6-bisphosphate. D-Fructose 1,6-bisphosphate <=> Glycerone phosphate + D-Glyceraldehyde 3-phosphate (R01068, EC 4.1.2.13). Catalysed by fructose-bisphosphate aldolase, class II: fba (ECRM13514_3803), ECRM13514_5299; fructose-bisphosphate aldolase, class I: ECRM13514_2812.
4) D-Fructose 1,6-bisphosphate => D-Fructose 6-phosphate. D-Fructose 1,6-bisphosphate + H2O <=> D-Fructose 6-phosphate + Orthophosphate (R00762, EC 3.1.3.11). Catalysed by fructose-1,6-bisphosphatase II: yggF (ECRM13514_3813), glpX (ECRM13514_5039); fructose-1,6-bisphosphatase I: fbp (ECRM13514_5495).

[Further reactions]
* Glycine => L-Serine. 5,10-Methylenetetrahydrofolate + Glycine + H2O <=> Tetrahydrofolate + L-Serine (R00945, EC 2.1.2.1). Catalysed by glycine hydroxymethyltransferase: glyA (ECRM13514_3377).
* 2-Phospho-D-glycerate <=> Phosphoenolpyruvate. 2-Phospho-D-glycerate <=> Phosphoenolpyruvate + H2O (R00658, EC 4.2.1.11). Catalysed by enolase 1/2/3: eno (ECRM13514_3638).
* Phosphoenolpyruvate => Oxaloacetate. Orthophosphate + Oxaloacetate <=> H2O + Phosphoenolpyruvate + CO2 (R00345, EC 4.1.1.31). Catalysed by phosphoenolpyruvate carboxylase: ppc (ECRM13514_5074).
* Oxaloacetate => (S)-Malate. (S)-Malate + NAD+ <=> Oxaloacetate + NADH + H+ (R00342, EC 1.1.1.37). Catalysed by malate dehydrogenase: mdh (ECRM13514_4189).
* Acetate <=> Acetyl phosphate. ATP + Acetate <=> ADP + Acetyl phosphate (R00315, EC 2.7.2.1). Catalysed by acetate kinase: ackA (ECRM13514_3053).
* Acetyl phosphate <=> Acetyl-CoA. Acetyl-CoA + Orthophosphate <=> CoA + Acetyl phosphate (R00230, EC 2.3.1.8). Catalysed by phosphate acetyltransferase: pta (ECRM13514_3054).
* Acetate <=> Acetyl-CoA. ATP + Acetate + CoA <=> AMP + Diphosphate + Acetyl-CoA (R00235, EC 6.2.1.1). Catalysed by acetyl-CoA synthetase: acs (ECRM13514_5278).
* (2R)-3-Sulfolactate => 3-Sulfopyruvate. (2R)-3-Sulfolactate + NAD+ <=> 3-Sulfopyruvate + NADH + H+ (R07136, EC 1.1.1.37). Catalysed by malate dehydrogenase: mdh.
* D-Fructose 6-phosphate => D-Fructose 1,6-bisphosphate. ATP + D-Fructose 6-phosphate <=> ADP + D-Fructose 1,6-bisphosphate (R00756, EC 2.7.1.11). Catalysed by 6-phosphofructokinase 1: pfkA (ECRM13514_5029); 6-phosphofructokinase 2: pfkB (ECRM13514_2220).
* L-Serine => 5,10-Methylenetetrahydromethanopterin. L-Serine + 5,6,7,8-Tetrahydromethanopterin <=> 5,10-Methylenetetrahydromethanopterin + Glycine + H2O (R09099, EC 2.1.2.1). Catalysed by glycine hydroxymethyltransferase: glyA.
* 2-Phospho-D-glycerate <=> 3-Phospho-D-glycerate (R01518, EC 5.4.2.11, 5.4.2.12). Catalysed by 2,3-bisphosphoglycerate-dependent phosphoglycerate mutase: gpmA (ECRM13514_0779); 2,3-bisphosphoglycerate-independent phosphoglycerate mutase: yibO (ECRM13514_4604); 2,3-bisphosphoglycerate-dependent phosphoglycerate mutase: gpmB (ECRM13514_5695).
* Formate => CO2. Formate + NAD+ <=> H+ + CO2 + NADH (R00519, EC 1.17.1.9). Catalysed by formate dehydrogenase major subunit: fdoG (ECRM13514_4960); formate dehydrogenase iron-sulfur subunit: fdoH (ECRM13514_4959); formate dehydrogenase subunit gamma: fdoI (ECRM13514_4958).
* CO2 => Formate. CO2 + Hydrogen <=> Formate (R12754, EC 1.17.98.5). Catalysed by formate dehydrogenase (hydrogenase) / hydrogen-dependent carbon dioxide reductase: fdhF (ECRM13514_5289).
* Pyruvate => Phosphoenolpyruvate. ATP + Pyruvate + H2O <=> AMP + Phosphoenolpyruvate + Orthophosphate (R00199, EC 2.7.9.2). Catalysed by pyruvate, water dikinase: ppsA (ECRM13514_2198).
* S-(Hydroxymethyl)glutathione => S-Formylglutathione. S-(Hydroxymethyl)glutathione + NAD+ <=> S-Formylglutathione + NADH + H+ (R06983, EC 1.1.1.284). Catalysed by S-(hydroxymethyl)glutathione dehydrogenase / alcohol dehydrogenase: adhC (ECRM13514_0490).
* S-Formylglutathione => Formate. S-Formylglutathione + H2O <=> Formate + Glutathione (R00527, EC 3.1.2.12). Catalysed by S-formylglutathione hydrolase: yaiM (ECRM13514_0491), yeiG (ECRM13514_2916).
* Trimethylamine N-oxide => Trimethylamine. Trimethylamine + 2 Ferricytochrome c + H2O <=> Trimethylamine N-oxide + 2 Ferrocytochrome c + 2 H+ (R02560, EC 1.7.2.3). Catalysed by trimethylamine-N-oxide reductase (cytochrome c): torA (ECRM13514_1174); trimethylamine-N-oxide reductase (cytochrome c): bisZ (ECRM13514_2381).

[Other genes on the map]
* torC (ECRM13514_1173): Cytochrome c-type protein TorC [K03532]
* torD (ECRM13514_1175): Chaperone protein TorD [K03533]
* yecK (ECRM13514_2382): Cytochrome c-type protein TorY [K07821]

[Modules complete in this genome]
* Serine biosynthesis, glycerate-3P => serine (M00020)
